AGORA2 Staphylococcus epidermidis UC7032: Biotin metabolism
Organism: Staphylococcus epidermidis UC7032
10 reactions and 12 genes.

1. 8-amino-7-oxononanoate synthase, EC 2.3.1.47
   L-alanine + H+ + Pimeloyl-CoA ⇌ 8-Amino-7-oxononanoate + CO2 + CoA  (cytosol)

2. adenosylmethionine-8-amino-7-oxononanoate transaminase, EC 2.6.1.62
   8-Amino-7-oxononanoate + S-Adenosyl-L-methionine ⇌ S-Adenosyl-4-methylthio-2-oxobutanoate + 7,8-Diaminononanoate  (cytosol)
   Genes: 1327991.3.1447.peg

3. dethiobiotin synthase, EC 6.3.3.3
   ATP + CO2 + 7,8-Diaminononanoate → ADP + Dethiobiotin + 3 H+ + phosphate  (cytosol)
   Genes: 1327991.3.1448.peg

4. Biotin synthase, EC 2.8.1.6
   S-Adenosyl-L-methionine + Dethiobiotin + Sulfur → Biotin + 5-Deoxyadenosine + H+ + L-methionine  (cytosol)
   Genes: 1327991.3.1761.peg

5. Biotin-amide amidohydrolase
   Biotin amide + H2O ⇌ Biotin + Ammonium  (cytosol)
   Genes: L086_RS05925 or L086_RS02985 or L086_RS01790 or WP_002495087.1

6. Biotin-[Acetyl Coenzyme A-Carboxylase] Ligase, EC 6.2.1.11, 6.3.4.10, 6.3.4.11, 6.3.4.15, 6.3.4.9
   ATP + Biotin + H+ → Biotinyl-5-AMP + Diphosphate  (cytosol)
   Genes: L086_RS01395

7. biotin-[acetyl-CoA-carboxylase] ligase, irreversible, EC 6.2.1.11, 6.3.4.9, 6.3.4.10, 6.3.4.11, 6.3.4.15
   Biotinyl-5-AMP + Diphosphate → ATP + Biotin + H+  (cytosol)
   Genes: L086_RS01395

8. Holocarboxylase Synthestase (Biotin Protein Ligase)
   Apocarboxylase (Lys residue) + Biotinyl-5-AMP → AMP + Holocarboxylase (biotin covalent bound to Lys residue of apoC) + H+  (cytosol)
   Genes: L086_RS01395

9. biotin-carboxyl-carrier-protein:carbon-dioxide ligase (ADP-forming)
   Holocarboxylase (biotin covalent bound to Lys residue of apoC) + ATP + Bicarbonate → ADP + Carboxybiotin-carboxyl-carrier protein + H+ + phosphate  (cytosol)
   Genes: (L086_RS10425 and L086_RS01005 and L086_RS01000 and unknown gene) or WP_038812509.1

10. Biotinidase (Biotin), EC 3.5.1.12
   Biocytin + H2O → Biotin + L-lysine  (cytosol)
   Genes: WP_002495087.1 or L086_RS01790 or L086_RS02985 or L086_RS05925